A KEGG organism pathway
Organism: Muscardinus avellanarius (hazel dormouse)
Genes are placed on KEGG's reference pathway by orthology. The organism may not use every step.
Only part of this genome's gene assignments is listed here. (part 4 of 6)

Further reactions:
- 3-Phospho-D-glyceroyl phosphate <=> 2,3-Bisphospho-D-glycerate (R01662, EC 5.4.2.4). Catalysed by bisphosphoglycerate/phosphoglycerate mutase: BPGM.
- 2,3-Bisphospho-D-glycerate <=> 3-Phospho-D-glycerate. 2,3-Bisphospho-D-glycerate + Protein histidine <=> 3-Phospho-D-glycerate + Protein N(tau)-phospho-L-histidine (R01516, EC 5.4.2.11). Catalysed by bisphosphoglycerate/phosphoglycerate mutase: BPGM.
- 2,3-Bisphospho-D-glycerate <=> 2-Phospho-D-glycerate. 2,3-Bisphospho-D-glycerate + H2O <=> 2-Phospho-D-glycerate + Orthophosphate (R09532, EC 3.1.3.80). Catalysed by multiple inositol-polyphosphate phosphatase / 2,3-bisphosphoglycerate 3-phosphatase: MINPP1 (308262739).
- D-Ribulose 5-phosphate <=> D-Ribulose. ATP + D-Ribulose <=> ADP + D-Ribulose 5-phosphate (R01526, EC 2.7.1.47). Catalysed by D-ribulokinase: FGGY (308260940).
- GTP <=> GMP. GTP + H2O <=> GMP + Diphosphate (R00426, EC 3.6.1.9). Catalysed by ectonucleotide pyrophosphatase/phosphodiesterase family member 1/3: ENPP3, ENPP1, LOC308278928.
- GMP <=> GDP. GDP + H2O <=> GMP + Orthophosphate (R00328, EC 3.6.1.5). Catalysed by apyrase: ENTPD3.
- GDP <=> GTP. GTP + H2O <=> GDP + Orthophosphate (R00335, EC 3.6.1.5). Catalysed by apyrase: ENTPD3.
- GDP <=> GTP. GTP + Pyruvate <=> GDP + Phosphoenolpyruvate (R00430, EC 2.7.1.40). Catalysed by pyruvate kinase: PKM; pyruvate kinase isozymes R/L: PKLR.
- GTP <=> 3',5'-Cyclic GMP. GTP <=> 3',5'-Cyclic GMP + Diphosphate (R00434, EC 4.6.1.1, 4.6.1.2). Catalysed by adenylate cyclase 1: ADCY1 (308267084); adenylate cyclase 2: ADCY2 (308273979); adenylate cyclase 3: ADCY3 (308273858); adenylate cyclase 4: ADCY4 (308270972); adenylate cyclase 5: ADCY5 (308263799); guanylate cyclase soluble subunit alpha: GUCY1A1 (308264556), GUCY1A2 (308273728); heat-stable enterotoxin receptor: GUCY2C (308269833); guanylate cyclase 2D/E: GUCY2D (308274978).
- 3',5'-Cyclic GMP <=> GMP. 3',5'-Cyclic GMP + H2O <=> GMP (R01234, EC 3.1.4.17, 3.1.4.35). Catalysed by rod cGMP-specific 3',5'-cyclic phosphodiesterase subunit alpha: PDE6A (308264742); dual 3',5'-cyclic-AMP and -GMP phosphodiesterase 11: PDE11A (308258718); calcium/calmodulin-dependent 3',5'-cyclic nucleotide phosphodiesterase: PDE1A (308258389), PDE1C (308267302), PDE1B (308269898); rod cGMP-specific 3',5'-cyclic phosphodiesterase subunit beta: PDE6B (308263896); cone cGMP-specific 3',5'-cyclic phosphodiesterase subunit alpha': PDE6C (308261636); retinal rod rhodopsin-sensitive cGMP 3',5'-cyclic phosphodiesterase subunit delta: PDE6D (308259006); retinal rod rhodopsin-sensitive cGMP 3',5'-cyclic phosphodiesterase subunit gamma: PDE6G (308275231); cGMP-specific 3',5'-cyclic phosphodiesterase: PDE5A (308264509); cAMP and cAMP-inhibited cGMP 3',5'-cyclic phosphodiesterase 10: PDE10A (308266147).
- Guanine <=> GMP. GMP + Diphosphate <=> Guanine + 5-Phospho-alpha-D-ribose 1-diphosphate (R01229, EC 2.4.2.8). Catalysed by hypoxanthine phosphoribosyltransferase: HPRT1 (308279335).
- Xanthine <=> Xanthosine 5'-phosphate. Xanthosine 5'-phosphate + Diphosphate <=> Xanthine + 5-Phospho-alpha-D-ribose 1-diphosphate (R02142, EC 2.4.2.8). Catalysed by hypoxanthine phosphoribosyltransferase: HPRT1.
- Xanthosine 5'-phosphate <=> Xanthosine. Xanthosine 5'-phosphate + H2O <=> Xanthosine + Orthophosphate (R02719, EC 3.1.3.5). Catalysed by 5'-nucleotidase: NT5C1A, NT5C2, LOC308268397, NT5C1B, LOC308273958, NT5C.
- 1,7-Dimethylxanthine <=> 5-Acetylamino-6-formylamino-3-methyluracil (R07940, EC 2.3.1.5). Catalysed by arylamine N-acetyltransferase: LOC308272989 (308272989).
- 1,7-Dimethylxanthine <=> 1,7-Dimethyluric acid. 1,7-Dimethylxanthine + Oxygen + H2O <=> 1,7-Dimethyluric acid + Hydrogen peroxide (R07977, EC 1.17.3.2). Catalysed by xanthine dehydrogenase/oxidase: XDH.
- Deoxyguanosine <=> dGMP. dGMP + H2O <=> Deoxyguanosine + Orthophosphate (R01968, EC 3.1.3.5, 3.1.3.89). Catalysed by 5'-nucleotidase: NT5C1A, NT5C2, LOC308268397, NT5C1B, LOC308273958, NT5C; 5'-deoxynucleotidase: HDDC2 (308265800).
- Dihydrofolate <=> Folate. Dihydrofolate + NAD+ <=> Folate + NADH + H+ (R02235, EC 1.5.1.3). Catalysed by dihydrofolate reductase: DHFR.
- Folate <=> Tetrahydrofolate. Tetrahydrofolate + 2 NAD+ <=> Folate + 2 NADH + 2 H+ (R00937, EC 1.5.1.3). Catalysed by dihydrofolate reductase: DHFR.
- Tetrahydrofolate <=> 10-Formyltetrahydrofolate. 10-Formyltetrahydrofolate + NADP+ + H2O <=> Tetrahydrofolate + CO2 + NADPH + H+ (R00941, EC 1.5.1.6). Catalysed by formyltetrahydrofolate dehydrogenase: ALDH1L2 (308269700), ALDH1L1 (308278377).
- 5,10-Methylenetetrahydrofolate <=> 5-Methyltetrahydrofolate. 5-Methyltetrahydrofolate + NADP+ <=> 5,10-Methylenetetrahydrofolate + NADPH + H+ (R01224, EC 1.5.1.53). Catalysed by methylenetetrahydrofolate reductase (NADPH): MTHFR (308259748).
- Tetrahydrofolate <=> 5,10-Methenyltetrahydrofolate. 5'-Phosphoribosylglycinamide + 5,10-Methenyltetrahydrofolate + H2O <=> 5'-Phosphoribosyl-N-formylglycinamide + Tetrahydrofolate (R04326, EC 2.1.2.2). Catalysed by phosphoribosylamine--glycine ligase / phosphoribosylglycinamide formyltransferase / phosphoribosylformylglycinamidine cyclo-ligase: GART.
- Folate <=> Tetrahydrofolate. Tetrahydrofolate + 2 NADP+ <=> Folate + 2 NADPH + 2 H+ (R00940, EC 1.5.1.3). Catalysed by dihydrofolate reductase: DHFR.
- Dihydrofolate <=> Folate. Dihydrofolate + NADP+ <=> Folate + NADPH + H+ (R02236, EC 1.5.1.3). Catalysed by dihydrofolate reductase: DHFR.
- ADP <=> AMP. ADP + H2O <=> AMP + Orthophosphate (R00122, EC 3.6.1.5). Catalysed by apyrase: ENTPD3.
- AMP <=> Adenosine. ATP + Adenosine <=> ADP + AMP (R00185, EC 2.7.1.20). Catalysed by adenosine kinase: ADK (308262057).
- AMP <=> Adenine. AMP + Diphosphate <=> Adenine + 5-Phospho-alpha-D-ribose 1-diphosphate (R00190, EC 2.4.2.7). Catalysed by adenine phosphoribosyltransferase: APRT (308269081).
- ATP <=> AMP. ATP + H2O <=> AMP + Diphosphate (R00087, EC 3.6.1.9). Catalysed by ectonucleotide pyrophosphatase/phosphodiesterase family member 1/3: ENPP3, ENPP1, LOC308278928.
- ATP <=> 3',5'-Cyclic AMP. ATP <=> 3',5'-Cyclic AMP + Diphosphate (R00089, EC 4.6.1.1). Catalysed by adenylate cyclase 1: ADCY1; adenylate cyclase 2: ADCY2; adenylate cyclase 3: ADCY3; adenylate cyclase 4: ADCY4; adenylate cyclase 5: ADCY5.
- 3',5'-Cyclic AMP <=> AMP. 3',5'-Cyclic AMP + H2O <=> AMP (R00191, EC 3.1.4.17, 3.1.4.53). Catalysed by cAMP-specific phosphodiesterase 4: PDE4B (308259614), PDE4D (308267185); dual 3',5'-cyclic-AMP and -GMP phosphodiesterase 11: PDE11A; calcium/calmodulin-dependent 3',5'-cyclic nucleotide phosphodiesterase: PDE1A, PDE1C, PDE1B; high affinity cAMP-specific and IBMX-insensitive 3',5'-cyclic phosphodiesterase 8: PDE8A (308260724), PDE8B (308269194); cAMP and cAMP-inhibited cGMP 3',5'-cyclic phosphodiesterase 10: PDE10A.
- dATP <=> dADP. dATP + Pyruvate <=> dADP + Phosphoenolpyruvate (R01138, EC 2.7.1.40). Catalysed by pyruvate kinase: PKM; pyruvate kinase isozymes R/L: PKLR.
- dAMP <=> Deoxyadenosine. dAMP + H2O <=> Deoxyadenosine + Orthophosphate (R02088, EC 3.1.3.5, 3.1.3.89). Catalysed by 5'-nucleotidase: NT5C1A, NT5C2, LOC308268397, NT5C1B, LOC308273958, NT5C; 5'-deoxynucleotidase: HDDC2.
- Cob(I)yrinate a,c diamide <=> Adenosyl cobyrinate a,c diamide. Cob(I)yrinate a,c diamide + ATP <=> Adenosyl cobyrinate a,c diamide + Triphosphate (R05220, EC 2.5.1.17). Catalysed by cob(I)alamin adenosyltransferase: MMAB.
- 1-(5'-Phosphoribosyl)-5-amino-4-imidazolecarboxamide <=> 5-Amino-4-imidazolecarboxyamide. 1-(5'-Phosphoribosyl)-5-amino-4-imidazolecarboxamide + Diphosphate <=> 5-Amino-4-imidazolecarboxyamide + 5-Phospho-alpha-D-ribose 1-diphosphate (R04378, EC 2.4.2.7). Catalysed by adenine phosphoribosyltransferase: APRT.
- IMP <=> Hypoxanthine. IMP + Diphosphate <=> Hypoxanthine + 5-Phospho-alpha-D-ribose 1-diphosphate (R01132, EC 2.4.2.8). Catalysed by hypoxanthine phosphoribosyltransferase: HPRT1.
- IMP <=> GMP. IMP + Ammonia + NADP+ <=> GMP + NADPH + H+ (R01134, EC 1.7.1.7). Catalysed by GMP reductase: GMPR2 (308270969), GMPR (308273629).
- 3-Methyl-2-oxobutanoic acid <=> [Dihydrolipoyllysine-residue (2-methylpropanoyl)transferase] S-(2-methylpropanoyl)dihydrolipoyllysine. 3-Methyl-2-oxobutanoic acid + Enzyme N6-(lipoyl)lysine <=> [Dihydrolipoyllysine-residue (2-methylpropanoyl)transferase] S-(2-methylpropanoyl)dihydrolipoyllysine + CO2 (R01701, EC 1.2.4.4). Catalysed by 2-oxoisovalerate dehydrogenase E1 component subunit alpha: BCKDHA.
- 2-Oxobutanoate <=> 2-(alpha-Hydroxypropyl)thiamine diphosphate. 2-Oxobutanoate + Thiamin diphosphate <=> 2-(alpha-Hydroxypropyl)thiamine diphosphate + CO2 (R10996, EC 1.2.4.4). Catalysed by 2-oxoisovalerate dehydrogenase E1 component subunit alpha: BCKDHA.
- 2-(alpha-Hydroxypropyl)thiamine diphosphate <=> Enzyme N6-(S-propyldihydrolipoyl)lysine. 2-(alpha-Hydroxypropyl)thiamine diphosphate + Enzyme N6-(lipoyl)lysine <=> Enzyme N6-(S-propyldihydrolipoyl)lysine + Thiamin diphosphate (R10997, EC 1.2.4.4). Catalysed by 2-oxoisovalerate dehydrogenase E1 component subunit alpha: BCKDHA.
- (S)-3-Methyl-2-oxopentanoic acid <=> [Dihydrolipoyllysine-residue (2-methylpropanoyl)transferase] S-(2-methylbutanoyl)dihydrolipoyllysine. (S)-3-Methyl-2-oxopentanoic acid + Enzyme N6-(lipoyl)lysine <=> [Dihydrolipoyllysine-residue (2-methylpropanoyl)transferase] S-(2-methylbutanoyl)dihydrolipoyllysine + CO2 (R04225, EC 1.2.4.4). Catalysed by 2-oxoisovalerate dehydrogenase E1 component subunit alpha: BCKDHA.
- D-Fructose <=> D-Fructose 6-phosphate. ATP + D-Fructose <=> ADP + D-Fructose 6-phosphate (R00760, EC 2.7.1.1). Catalysed by hexokinase: HK1, HKDC1, HK2, HK3.
- D-Fructose 1-phosphate <=> Glycerone phosphate. D-Fructose 1-phosphate <=> Glycerone phosphate + D-Glyceraldehyde (R02568, EC 4.1.2.13). Catalysed by fructose-bisphosphate aldolase, class I: ALDOA, ALDOB, ALDOC.
- alpha-D-Glucose <=> beta-D-Glucose (R01602, EC 5.1.3.3). Catalysed by aldose 1-epimerase: GALM.
- beta-D-Glucose <=> beta-D-Glucose 6-phosphate. ATP + beta-D-Glucose <=> ADP + beta-D-Glucose 6-phosphate (R01600, EC 2.7.1.1). Catalysed by hexokinase: HK1, HKDC1, HK2, HK3.
- alpha-D-Glucose <=> Dextrin. Dextrin + H2O <=> D-Glucose + Dextrin (R01791, EC 3.2.1.10). Catalysed by sucrase-isomaltase: SI (308263588).
- alpha-D-Glucose 6-phosphate <=> alpha-D-Glucose. alpha-D-Glucose 6-phosphate + H2O <=> alpha-D-Glucose + Orthophosphate (R01788, EC 3.1.3.9). Catalysed by glucose-6-phosphatase: G6PC2 (308258730), G6PC1 (308274454), G6PC3 (308275219).
- (Man)1 (Ser/Thr)1 <=> (GlcNAc)1 (Man)1 (Ser/Thr)1. UDP-N-acetyl-D-glucosamine + G13027 <=> UDP + G13026 (R07619, EC 2.4.1.-). Catalysed by beta-1,2-N-acetylglucosaminyltransferase: POMGNT1 (308259424).
- CTP <=> CMP. CTP + H2O <=> CMP + Diphosphate (R00515, EC 3.6.1.9). Catalysed by ectonucleotide pyrophosphatase/phosphodiesterase family member 1/3: ENPP3, ENPP1, LOC308278928.
- CMP <=> Cytidine. CMP + H2O <=> Cytidine + Orthophosphate (R00511, EC 3.1.3.5). Catalysed by 5'-nucleotidase: NT5C1A, NT5C2, LOC308268397, NT5C1B, LOC308273958, NT5C.
- Cytidine <=> Uridine. Cytidine + H2O <=> Uridine + Ammonia (R01878, EC 3.5.4.5). Catalysed by cytidine deaminase: CDA (308259792).
- CMP <=> Cytidine. ATP + Cytidine <=> ADP + CMP (R00513, EC 2.7.1.48). Catalysed by uridine kinase: UCK2 (308265460), UCK1 (308272656), UCKL1 (308277068).
- CMP <=> Cytidine. UTP + Cytidine <=> UDP + CMP (R00516). Catalysed by uridine kinase: UCK2, UCK1, UCKL1.
- CMP <=> Cytidine. GTP + Cytidine <=> GDP + CMP (R00517, EC 2.7.1.48). Catalysed by uridine kinase: UCK2, UCK1, UCKL1.
- CMP <=> Cytidine. dATP + Cytidine <=> dADP + CMP (R01548). Catalysed by uridine kinase: UCK2, UCK1, UCKL1.
- CMP <=> Cytidine. dGTP + Cytidine <=> dGDP + CMP (R02091). Catalysed by uridine kinase: UCK2, UCK1, UCKL1.
- CMP <=> Cytidine. dCTP + Cytidine <=> dCDP + CMP (R02371). Catalysed by uridine kinase: UCK2, UCK1, UCKL1.
- CMP <=> Cytidine. dUTP + Cytidine <=> dUDP + CMP (R02372). Catalysed by uridine kinase: UCK2, UCK1, UCKL1.
- CTP <=> CDP. CTP + H2O <=> CDP + Orthophosphate (R00569, EC 3.6.1.5). Catalysed by apyrase: ENTPD3.
- CDP <=> CMP. ATP + CMP <=> ADP + CDP (R00512, EC 2.7.4.14). Catalysed by UMP-CMP kinase: CMPK1.
- CDP <=> CMP. CDP + H2O <=> CMP + Orthophosphate (R00514, EC 3.6.1.5). Catalysed by apyrase: ENTPD3.
- UTP <=> UDP. UTP + H2O <=> UDP + Orthophosphate (R00159, EC 3.6.1.5). Catalysed by apyrase: ENTPD3.
- dUDP <=> dUMP. ATP + dUMP <=> ADP + dUDP (R02098, EC 2.7.4.9). Catalysed by dTMP kinase: DTYMK.
- L-Lysine + Biotin <=> Biocytin. Biocytin + H2O <=> Biotin + L-Lysine (R01077, EC 3.5.1.12). Catalysed by biotinidase: LOC308276455 (308276455).
- D-Proline <=> 1-Pyrroline-2-carboxylate. D-Proline + Oxygen <=> 1-Pyrroline-2-carboxylate + Hydrogen peroxide (R02894, EC 1.4.3.3). Catalysed by D-amino-acid oxidase: DAO.
- Cadaverine <=> 5-Aminopentanal. Cadaverine + H2O + Oxygen <=> 5-Aminopentanal + Ammonia + Hydrogen peroxide (R06740, EC 1.4.3.21). Catalysed by primary-amine oxidase: AOC2 (308274699), AOC3 (308275721).
- (S)-2,3,4,5-Tetrahydropyridine-2-carboxylate <=> L-Pipecolate. L-Pipecolate + Oxygen <=> (S)-2,3,4,5-Tetrahydropyridine-2-carboxylate + Hydrogen peroxide (R02204, EC 1.5.3.7). Catalysed by sarcosine oxidase / L-pipecolate oxidase: PIPOX.
- L-Serine <=> D-Serine (R00589, EC 5.1.1.18). Catalysed by serine racemase: SRR (308275628).
- L-Serine <=> L-Cysteine. L-Serine + Hydrogen sulfide <=> L-Cysteine + H2O (R00891, EC 4.2.1.22). Catalysed by cystathionine beta-synthase: CBS.
- Uroporphyrinogen I <=> Coproporphyrinogen I. Uroporphyrinogen I <=> Coproporphyrinogen I + 4 CO2 (R04972, EC 4.1.1.37). Catalysed by uroporphyrinogen decarboxylase: UROD.
- Heme <=> Heme O. Heme + H2O + trans,trans-Farnesyl diphosphate <=> Heme O + Diphosphate (R07411, EC 2.5.1.141). Catalysed by heme o synthase: COX10 (308275575).
- alpha-D-Ribose 1-phosphate <=> D-Ribose 5-phosphate (R01057, EC 5.4.2.2). Catalysed by phosphoglucomutase: PGM1.
- UMP <=> UTP. UTP + H2O <=> UMP + Diphosphate (R00662, EC 3.6.1.9). Catalysed by ectonucleotide pyrophosphatase/phosphodiesterase family member 1/3: ENPP3, ENPP1, LOC308278928.
- UMP <=> Uridine. UMP + H2O <=> Uridine + Orthophosphate (R00963, EC 3.1.3.5). Catalysed by 5'-nucleotidase: NT5C1A, NT5C2, LOC308268397, NT5C1B, LOC308273958, NT5C.
- UMP <=> Uridine. UTP + Uridine <=> UDP + UMP (R00967). Catalysed by uridine kinase: UCK2, UCK1, UCKL1.
- UMP <=> Uridine. GTP + Uridine <=> GDP + UMP (R00968, EC 2.7.1.48). Catalysed by uridine kinase: UCK2, UCK1, UCKL1.
- UMP <=> Uridine. ITP + Uridine <=> IDP + UMP (R00970). Catalysed by uridine kinase: UCK2, UCK1, UCKL1.
- UMP <=> Uridine. dGTP + Uridine <=> dGDP + UMP (R01880). Catalysed by uridine kinase: UCK2, UCK1, UCKL1.
- UMP <=> Uridine. dTTP + Uridine <=> dTDP + UMP (R02097). Catalysed by uridine kinase: UCK2, UCK1, UCKL1.
- UMP <=> Uridine. dCTP + Uridine <=> dCDP + UMP (R02327). Catalysed by uridine kinase: UCK2, UCK1, UCKL1.
- UMP <=> Uridine. dUTP + Uridine <=> dUDP + UMP (R02332). Catalysed by uridine kinase: UCK2, UCK1, UCKL1.
- Riboflavin <=> FMN. FMN + H2O <=> Riboflavin + Orthophosphate (R00548, EC 3.1.3.2). Catalysed by tartrate-resistant acid phosphatase type 5: ACP5 (308276857).
- FAD <=> FMN. FAD + H2O <=> AMP + FMN (R00160, EC 3.6.1.9). Catalysed by ectonucleotide pyrophosphatase/phosphodiesterase family member 1/3: ENPP3, ENPP1, LOC308278928.
- Thiamin diphosphate <=> Thiamin triphosphate. Thiamin triphosphate + H2O <=> Thiamin diphosphate + Orthophosphate (R00618, EC 3.6.1.28). Catalysed by thiamine-triphosphatase: THTPA (308271622).
- 1-Phosphatidyl-D-myo-inositol <=> Inositol 1-phosphate. 1-Phosphatidyl-D-myo-inositol + H2O <=> Inositol 1-phosphate + 1,2-Diacyl-sn-glycerol (R03332, EC 3.1.4.11). Catalysed by phosphatidylinositol phospholipase C, gamma-1: PLCG1; phosphatidylinositol phospholipase C, delta: PLCD4, PLCD1; phosphatidylinositol phospholipase C, beta: PLCB2, PLCB3, PLCB4, PLCB1; phosphatidylinositol phospholipase C, gamma-2: PLCG2; phosphatidylinositol phospholipase C, eta: PLCH2, PLCH1.
- Inositol 1-phosphate <=> myo-Inositol. Inositol 1-phosphate + H2O <=> myo-Inositol + Orthophosphate (R01185, EC 3.1.3.25). Catalysed by myo-inositol-1(or 4)-monophosphatase: IMPA1, IMPA2.
- myo-Inositol + CDP-diacylglycerol <=> 1-Phosphatidyl-D-myo-inositol. CDP-diacylglycerol + myo-Inositol <=> CMP + 1-Phosphatidyl-D-myo-inositol (R01802, EC 2.7.8.11). Catalysed by CDP-diacylglycerol--inositol 3-phosphatidyltransferase: CDIPT (308269306).
- 1-Phosphatidyl-D-myo-inositol <=> 1-Phosphatidyl-1D-myo-inositol 3-phosphate. ATP + 1-Phosphatidyl-D-myo-inositol <=> ADP + 1-Phosphatidyl-1D-myo-inositol 3-phosphate (R03362, EC 2.7.1.137, 2.7.1.154). Catalysed by phosphatidylinositol 3-kinase: PIK3C3 (308276103); phosphatidylinositol-4-phosphate 3-kinase: PIK3C2B (308265395), PIK3C2A (308275540).
- 1-Phosphatidyl-D-myo-inositol <=> 1-Phosphatidyl-1D-myo-inositol 3-phosphate. 1-Phosphatidyl-1D-myo-inositol 3-phosphate + H2O <=> 1-Phosphatidyl-D-myo-inositol + Orthophosphate (R03363, EC 3.1.3.67). Catalysed by phosphatidylinositol-3,4,5-trisphosphate 3-phosphatase and dual-specificity protein phosphatase PTEN: PTEN (308262113).
- 1-Phosphatidyl-D-myo-inositol <=> 1-Phosphatidyl-1D-myo-inositol 4-phosphate. 1-Phosphatidyl-1D-myo-inositol 4-phosphate + H2O <=> 1-Phosphatidyl-D-myo-inositol + Orthophosphate (R11680, EC 3.1.3.-). Catalysed by phosphatidylinositol 4-phosphatase: SACM1L (308276843); phosphatidylinositol 4-phosphatase: INPP5F (308262129).
- 1-Phosphatidyl-1D-myo-inositol 4-phosphate <=> 1-Phosphatidyl-D-myo-inositol 4,5-bisphosphate. 1-Phosphatidyl-D-myo-inositol 4,5-bisphosphate + H2O <=> 1-Phosphatidyl-1D-myo-inositol 4-phosphate + Orthophosphate (R04404, EC 3.1.3.36). Catalysed by inositol polyphosphate 5-phosphatase INPP5E: INPP5E (308271980); synaptojanin: SYNJ1 (308263834), SYNJ2 (308266188).
- 1-Phosphatidyl-1D-myo-inositol 4-phosphate <=> 1-Phosphatidyl-1D-myo-inositol 3,4-bisphosphate. ATP + 1-Phosphatidyl-1D-myo-inositol 4-phosphate <=> ADP + 1-Phosphatidyl-1D-myo-inositol 3,4-bisphosphate (R05795, EC 2.7.1.154). Catalysed by phosphatidylinositol-4-phosphate 3-kinase: PIK3C2B, PIK3C2A.
- 1-Phosphatidyl-1D-myo-inositol 3,4-bisphosphate <=> 1-Phosphatidyl-1D-myo-inositol 3-phosphate. 1-Phosphatidyl-1D-myo-inositol 3,4-bisphosphate + H2O <=> 1-Phosphatidyl-1D-myo-inositol 3-phosphate + Orthophosphate (R07299, EC 3.1.3.66). Catalysed by inositol polyphosphate-4-phosphatase: INPP4B, INPP4A.
- (GlcN)1 (Ino(acyl)-P)1 (Man)4 (EtN)1 (P)1 <=> (GlcN)1 (Ino(acyl)-P)1 (Man)4 (EtN)2 (P)2. Phosphatidylethanolamine + G00140 <=> 1,2-Diacyl-sn-glycerol + G00141 (R05923, EC 2.7.-.-). Catalysed by GPI ethanolamine phosphate transferase 2/3 subunit F: PIGF.
- (GlcN)1 (Ino(acyl)-P)1 (Man)4 (EtN)2 (P)2 <=> (GlcN)1 (Ino(acyl)-P)1 (Man)4 (EtN)3 (P)3. Phosphatidylethanolamine + G00141 <=> 1,2-Diacyl-sn-glycerol + G00151 (R05924, EC 2.7.-.-). Catalysed by GPI ethanolamine phosphate transferase 2/3 subunit F: PIGF.
- L-Homocysteine <=> L-Methionine. S-Methyl-L-methionine + L-Homocysteine <=> 2 L-Methionine (R11063, EC 2.1.1.10). Catalysed by homocysteine S-methyltransferase: BHMT2 (308277006).
- UDP-glucose <=> D-Glucose 1-phosphate. UDP-glucose + H2O <=> UMP + D-Glucose 1-phosphate (R00287, EC 3.6.1.9). Catalysed by ectonucleotide pyrophosphatase/phosphodiesterase family member 1/3: ENPP3, ENPP1, LOC308278928.
- Sucrose <=> D-Glucose + D-Fructose. Sucrose + H2O <=> D-Fructose + D-Glucose (R00801, EC 3.2.1.10, 3.2.1.20, 3.2.1.48). Catalysed by sucrase-isomaltase: SI; lysosomal alpha-glucosidase: GAA (308275457); neutral alpha-glucosidase C: GANC (308270744).
- D-Glucose 1-phosphate <=> alpha-D-Glucose 1,6-bisphosphate. 3-Phospho-D-glyceroyl phosphate + D-Glucose 1-phosphate <=> 3-Phospho-D-glycerate + alpha-D-Glucose 1,6-bisphosphate (R01660, EC 2.7.1.106). Catalysed by glucose-1,6-bisphosphate synthase: PGM2L1 (308268576).
- D-Glucuronolactone <=> D-Glucarate. D-Glucuronolactone + NAD+ + 2 H2O <=> D-Glucarate + NADH + H+ (R02957, EC 1.2.1.3). Catalysed by aldehyde dehydrogenase family 9 member A1: ALDH9A1.
- L-Arabitol <=> L-Arabinose. L-Arabitol + NAD+ <=> L-Arabinose + NADH + H+ (R01758, EC 1.1.1.21). Catalysed by aldehyde reductase: LOC308267024 (308267024).
- L-Arabitol <=> L-Arabinose. L-Arabitol + NADP+ <=> L-Arabinose + NADPH + H+ (R01759, EC 1.1.1.21). Catalysed by aldehyde reductase: LOC308267024.
- (GlcNAc)3 (Man)3 (Asn)1 <=> (GlcNAc)3 (LFuc)1 (Man)3 (Asn)1. GDP-L-fucose + G00014 <=> GDP + G10770 (R09319, EC 2.4.1.68). Catalysed by glycoprotein 6-alpha-L-fucosyltransferase: LOC308268836, FUT8.
- (Gal)1 (GlcNAc)3 (LFuc)1 (Man)3 (Asn)1 <=> (Gal)1 (GlcNAc)2 (LFuc)1 (Man)3 (Asn)1. G13057 + H2O <=> N-Acetyl-D-glucosamine + G13058 (R09323, EC 3.2.1.52). Catalysed by hexosaminidase: HEXD (308275824).
- Indole-3-acetaldehyde <=> Indole-3-acetate. Indole-3-acetaldehyde + NAD+ + H2O <=> Indole-3-acetate + NADH + H+ (R02678, EC 1.2.1.3). Catalysed by aldehyde dehydrogenase family 9 member A1: ALDH9A1.
- L-Kynurenine <=> 4-(2-Aminophenyl)-2,4-dioxobutanoate. L-Kynurenine + 2-Oxoglutarate <=> 4-(2-Aminophenyl)-2,4-dioxobutanoate + L-Glutamate (R01956, EC 2.6.1.7). Catalysed by kynurenine---oxoglutarate transaminase / cysteine-S-conjugate beta-lyase / glutamine---phenylpyruvate transaminase: KYAT3, LOC308272083; kynurenine/2-aminoadipate aminotransferase: AADAT.
- 3-Hydroxyanthranilate <=> Cinnavalininate. 2 3-Hydroxyanthranilate + 4 Oxygen <=> Cinnavalininate + 2 Superoxide + 2 Hydrogen peroxide + 2 H+ (R02670, EC 1.11.1.6). Catalysed by catalase: CAT (308278679).
- 1-Methylnicotinamide <=> N1-Methyl-4-pyridone-5-carboxamide. 1-Methylnicotinamide + Oxygen + H2O <=> N1-Methyl-4-pyridone-5-carboxamide + Hydrogen peroxide + H+ (R04085, EC 1.2.3.1). Catalysed by aldehyde oxidase: LOC308258346, LOC308279787, LOC308279788, LOC308279790.
- 1-Methylnicotinamide <=> N1-Methyl-2-pyridone-5-carboxamide. 1-Methylnicotinamide + Oxygen + H2O <=> N1-Methyl-2-pyridone-5-carboxamide + Hydrogen peroxide + H+ (R08408, EC 1.2.3.1). Catalysed by aldehyde oxidase: LOC308258346, LOC308279787, LOC308279788, LOC308279790.
- Nicotinate D-ribonucleotide <=> Deamino-NAD+. Deamino-NAD+ + H2O <=> AMP + Nicotinate D-ribonucleotide (R03004, EC 3.6.1.22, 3.6.1.9). Catalysed by ectonucleotide pyrophosphatase/phosphodiesterase family member 1/3: ENPP3, ENPP1, LOC308278928; NAD+ diphosphatase: NUDT13 (308262111), NUDT12 (308277455).
- Nicotinate D-ribonucleotide <=> Nicotinate D-ribonucleoside. Nicotinate D-ribonucleotide + H2O <=> Nicotinate D-ribonucleoside + Orthophosphate (R03346, EC 3.1.3.5). Catalysed by 5'-nucleotidase: NT5C1A, NT5C2, LOC308268397, NT5C1B, LOC308273958, NT5C.
- NAD+ <=> Nicotinamide. NAD+ + Histone N6-acetyl-L-lysine + H2O <=> Nicotinamide + Histone-L-lysine + O-Acetyl-ADP-ribose + H+ (R10633, EC 2.3.1.286). Catalysed by NAD-dependent protein deacetylase sirtuin 3: SIRT3 (308261889); NAD-dependent protein deacetylase sirtuin 5: SIRT5 (308273568).
- NAD+ <=> Nicotinamide. NAD+ + Protein N6-acetyl-L-lysine + H2O <=> Nicotinamide + Protein lysine + O-Acetyl-ADP-ribose + H+ (R10634, EC 2.3.1.286). Catalysed by NAD-dependent protein deacetylase sirtuin 3: SIRT3; NAD-dependent protein deacetylase sirtuin 5: SIRT5.
- NAD+ <=> NADP+. NADPH + NAD+ + H+ <=> NADP+ + NADH + H+ (R13176, EC 7.1.1.1). Catalysed by proton-translocating NAD(P)+ transhydrogenase: NNT (308269412).
- dGDP <=> dGTP. dGTP + Pyruvate <=> dGDP + Phosphoenolpyruvate (R01858, EC 2.7.1.40). Catalysed by pyruvate kinase: PKM; pyruvate kinase isozymes R/L: PKLR.
- dCDP <=> dCMP. ATP + dCMP <=> ADP + dCDP (R01665, EC 2.7.4.14). Catalysed by UMP-CMP kinase: CMPK1.
- Links Enzyme N6-(lipoyl)lysine + 4-Methyl-2-oxopentanoate and [Dihydrolipoyllysine-residue (2-methylpropanoyl)transferase] S-(3-methylbutanoyl)dihydrolipoyllysine. 4-Methyl-2-oxopentanoate + Enzyme N6-(lipoyl)lysine <=> [Dihydrolipoyllysine-residue (2-methylpropanoyl)transferase] S-(3-methylbutanoyl)dihydrolipoyllysine + CO2 (R01702, EC 1.2.4.4). Catalysed by 2-oxoisovalerate dehydrogenase E1 component subunit alpha: BCKDHA.
- L-Arginine <=> N(omega)-Hydroxyarginine. L-Arginine + Oxygen + NADPH + H+ <=> N(omega)-Hydroxyarginine + NADP+ + H2O (R00558, EC 1.14.13.39). Catalysed by nitric-oxide synthase, brain: NOS1 (308278107); nitric-oxide synthase, inducible: NOS2 (308275647).
- N(omega)-Hydroxyarginine <=> Nitric oxide. NADPH + 2 N(omega)-Hydroxyarginine + 2 Oxygen + H+ <=> NADP+ + 2 Nitric oxide + 2 L-Citrulline + 2 H2O (R00111, EC 1.14.13.39). Catalysed by nitric-oxide synthase, brain: NOS1; nitric-oxide synthase, inducible: NOS2.
- 4-Guanidinobutanoate <=> 4-Aminobutanoate. L-Arginine + 4-Aminobutanoate <=> L-Ornithine + 4-Guanidinobutanoate (R01989, EC 2.1.4.1). Catalysed by glycine amidinotransferase: GATM.
- 4-Aminobutanoate <=> Homocarnosine. Homocarnosine + H2O <=> 4-Aminobutanoate + L-Histidine (R01992, EC 3.4.13.20). Catalysed by beta-Ala-His dipeptidase: CNDP1.
- D-Arginine <=> 5-Guanidino-2-oxopentanoate. D-Arginine + H2O + Oxygen <=> 5-Guanidino-2-oxopentanoate + Ammonia + Hydrogen peroxide (R02923, EC 1.4.3.3). Catalysed by D-amino-acid oxidase: DAO.
- L-Citrulline <=> L-Arginine. 2 L-Arginine + 4 Oxygen + 3 NADPH + 3 H+ <=> 2 Nitric oxide + 2 L-Citrulline + 3 NADP+ + 4 H2O (R00557, EC 1.14.13.39). Catalysed by nitric-oxide synthase, brain: NOS1; nitric-oxide synthase, inducible: NOS2.
- D-Gluconic acid <=> D-Glucono-1,5-lactone. D-Glucono-1,5-lactone + H2O <=> D-Gluconic acid (R01519, EC 3.1.1.17). Catalysed by gluconolactonase: RGN.
- D-Gluconic acid <=> 6-Phospho-D-gluconate. ATP + D-Gluconic acid <=> ADP + 6-Phospho-D-gluconate (R01737, EC 2.7.1.12). Catalysed by gluconokinase: IDNK (308272256).
- Androstenedione <=> 5alpha-Androstane-3,17-dione. 5alpha-Androstane-3,17-dione + NADP+ <=> Androstenedione + NADPH + H+ (R10242, EC 1.3.1.22). Catalysed by 3-oxo-5-alpha-steroid 4-dehydrogenase 2: SRD5A2; 3-oxo-5-alpha-steroid 4-dehydrogenase 3 / polyprenol reductase: SRD5A3.
- 5alpha-Androstane-3,17-dione <=> Dihydrotestosterone. 5alpha-Androstane-3,17-dione + NADPH + H+ <=> Dihydrotestosterone + NADP+ (R13220, EC 1.1.1.51). Catalysed by aldo-keto reductase family 1 member C3: LOC308277734.
- 5alpha-Androstane-3,17-dione <=> Dihydrotestosterone. 5alpha-Androstane-3,17-dione + NADH + H+ <=> Dihydrotestosterone + NAD+ (R13221, EC 1.1.1.51). Catalysed by aldo-keto reductase family 1 member C3: LOC308277734.
- Estrone <=> Estradiol-17beta. Estradiol-17beta + NAD+ <=> Estrone + NADH + H+ (R02352, EC 1.1.1.51, 1.1.1.62). Catalysed by 17beta-estradiol 17-dehydrogenase: HSD17B1 (308275718); aldo-keto reductase family 1 member C3: LOC308277734.
- Androstenediol <=> Dehydroepiandrosterone. Androstenediol + NAD+ <=> Dehydroepiandrosterone + NADH + H+ (R03406, EC 1.1.1.51). Catalysed by aldo-keto reductase family 1 member C3: LOC308277734.
- Androstenediol <=> Dehydroepiandrosterone. Androstenediol + NADP+ <=> Dehydroepiandrosterone + NADPH + H+ (R03407, EC 1.1.1.51). Catalysed by aldo-keto reductase family 1 member C3: LOC308277734.
- Estriol <=> 16alpha-Hydroxyestrone. Estriol + NAD+ <=> 16alpha-Hydroxyestrone + NADH + H+ (R04681, EC 1.1.1.62). Catalysed by 17beta-estradiol 17-dehydrogenase: HSD17B1.
- Estriol <=> 16alpha-Hydroxyestrone. Estriol + NADP+ <=> 16alpha-Hydroxyestrone + NADPH + H+ (R04682, EC 1.1.1.62). Catalysed by 17beta-estradiol 17-dehydrogenase: HSD17B1.
- Estrone <=> Estradiol-17beta. Estradiol-17beta + NADP+ <=> Estrone + NADPH + H+ (R02353, EC 1.1.1.51, 1.1.1.62). Catalysed by 17beta-estradiol 17-dehydrogenase: HSD17B1; aldo-keto reductase family 1 member C3: LOC308277734.
- Thymidine <=> dTMP. ATP + Thymidine <=> ADP + dTMP (R01567, EC 2.7.1.21). Catalysed by thymidine kinase: TK2 (308269022), TK1 (308274517).
- dTMP <=> dTDP. dTDP + H2O <=> dTMP + Orthophosphate (R02092, EC 3.6.1.5). Catalysed by apyrase: ENTPD3.
- dTDP <=> dTTP. dTTP + H2O <=> dTDP + Orthophosphate (R02095, EC 3.6.1.5). Catalysed by apyrase: ENTPD3.
- dTTP <=> dTMP. dTTP + H2O <=> dTMP + Diphosphate (R11323, EC 3.6.1.9). Catalysed by ectonucleotide pyrophosphatase/phosphodiesterase family member 1/3: ENPP3, ENPP1, LOC308278928.
- Thymidine <=> dTMP. dTMP + H2O <=> Thymidine + Orthophosphate (R01569, EC 3.1.3.5, 3.1.3.89). Catalysed by 5'-nucleotidase: NT5C1A, NT5C2, LOC308268397, NT5C1B, LOC308273958, NT5C; 5'-deoxynucleotidase: HDDC2.
- (GalNAc)1 (GlcNAc)1 (Ser/Thr)1 <=> (Gal)1 (GalNAc)1 (GlcNAc)1 (Ser/Thr)1. UDP-D-galactose + G00031 <=> UDP + G00032 (R07628, EC 2.4.1.-). Catalysed by beta-1,4-galactosyltransferase 5: B4GALT5.
- Biotin <=> Biotinyl-5'-AMP. ATP + Biotin <=> Diphosphate + Biotinyl-5'-AMP (R01074, EC 6.3.4.10, 6.3.4.11, 6.3.4.15, 6.3.4.9). Catalysed by biotin---protein ligase: HLCS (308263258).
- Biotinyl-5'-AMP <=> Holo-[carboxylase]. Biotinyl-5'-AMP + Apo-[carboxylase] <=> AMP + Holo-[carboxylase] (R05145, EC 6.3.4.10, 6.3.4.11, 6.3.4.15, 6.3.4.9). Catalysed by biotin---protein ligase: HLCS.
- Maltose <=> D-Glucose. Maltose + H2O <=> 2 D-Glucose (R00028, EC 3.2.1.20). Catalysed by lysosomal alpha-glucosidase: GAA; neutral alpha-glucosidase C: GANC.
- 6-Pyruvoyltetrahydropterin <=> 6-Lactoyl-5,6,7,8-tetrahydropterin. 6-Lactoyl-5,6,7,8-tetrahydropterin + NADP+ <=> 6-Pyruvoyltetrahydropterin + NADPH + H+ (R04285, EC 1.1.1.21). Catalysed by aldehyde reductase: LOC308267024.
- 6-Lactoyl-5,6,7,8-tetrahydropterin <=> Tetrahydrobiopterin. Tetrahydrobiopterin + NADP+ <=> 6-Lactoyl-5,6,7,8-tetrahydropterin + NADPH + H+ (R01813, EC 1.1.1.153). Catalysed by sepiapterin reductase: SPR.
- Tetrahydrobiopterin <=> Dihydrobiopterin. Dihydrobiopterin + NADH + H+ <=> Tetrahydrobiopterin + NAD+ (R01793, EC 1.5.1.34). Catalysed by dihydropteridine reductase: QDPR (308263969).
- 7,8-Dihydrobiopterin <=> Sepiapterin. 7,8-Dihydrobiopterin + NADP+ <=> Sepiapterin + NADPH + H+ (R02975, EC 1.1.1.153). Catalysed by sepiapterin reductase: SPR.
- Tetrahydrobiopterin <=> Dihydrobiopterin. Dihydrobiopterin + NADPH + H+ <=> Tetrahydrobiopterin + NADP+ (R01794, EC 1.5.1.34). Catalysed by dihydropteridine reductase: QDPR.
- Tetrahydrobiopterin <=> 6-(1'-Hydroxy-2'-oxopropyl)-tetrahydropterin. Tetrahydrobiopterin + NADP+ <=> 6-(1'-Hydroxy-2'-oxopropyl)-tetrahydropterin + NADPH + H+ (R11764, EC 1.1.1.21). Catalysed by aldehyde reductase: LOC308267024.

The pathway described above: Metabolic pathways - Muscardinus avellanarius (hazel dormouse)
KEGG pathway mave01100
